A KEGG organism pathway
Organism: Bacillus amyloliquefaciens LFB112 (Prokaryotes > Bacteria > Bacilli > Bacillus)
Genes are placed on KEGG's reference pathway by orthology. The organism may not use every step.

## Reaction sequence 1
(1) Pyruvate + Thiamin diphosphate => 2-(alpha-Hydroxyethyl)thiamine diphosphate. Pyruvate + Thiamin diphosphate <=> 2-(alpha-Hydroxyethyl)thiamine diphosphate + CO2 (R00014, EC 1.2.4.1). Catalysed by pyruvate dehydrogenase E1 component subunit alpha: U722_07670; pyruvate dehydrogenase E1 component subunit beta: U722_07675.
(2) 2-(alpha-Hydroxyethyl)thiamine diphosphate + Enzyme N6-(lipoyl)lysine <=> [Dihydrolipoyllysine-residue acetyltransferase] S-acetyldihydrolipoyllysine + Thiamin diphosphate (R03270, EC 1.2.4.1). Catalysed by pyruvate dehydrogenase E1 component subunit alpha: U722_07670; pyruvate dehydrogenase E1 component subunit beta: U722_07675.
(3) [Dihydrolipoyllysine-residue acetyltransferase] S-acetyldihydrolipoyllysine => Acetyl-CoA + Enzyme N6-(dihydrolipoyl)lysine. Acetyl-CoA + Enzyme N6-(dihydrolipoyl)lysine <=> CoA + [Dihydrolipoyllysine-residue acetyltransferase] S-acetyldihydrolipoyllysine (R02569, EC 2.3.1.12). Catalysed by pyruvate dehydrogenase E2 component (dihydrolipoyllysine-residue acetyltransferase): U722_04150, U722_07680.
Alternative to steps 1-3: Pyruvate => Acetyl-CoA. Pyruvate + CoA + NAD+ <=> Acetyl-CoA + CO2 + NADH + H+ (R00209, EC 1.2.1.104). Catalysed by pyruvate dehydrogenase E1 component subunit alpha: U722_07670; pyruvate dehydrogenase E1 component subunit beta: U722_07675; dihydrolipoyl dehydrogenase: acoL (U722_04155), U722_07685, U722_12170; pyruvate dehydrogenase E2 component (dihydrolipoyllysine-residue acetyltransferase): U722_04150, U722_07680.
(4) Enzyme N6-(dihydrolipoyl)lysine <=> Enzyme N6-(lipoyl)lysine. Enzyme N6-(dihydrolipoyl)lysine + NAD+ <=> Enzyme N6-(lipoyl)lysine + NADH + H+ (R07618, EC 1.8.1.4). Catalysed by dihydrolipoyl dehydrogenase: acoL, U722_07685, U722_12170.

## Reaction sequence 2
(1) Glycine + Lipoylprotein <=> [Protein]-S8-aminomethyldihydrolipoyllysine + CO2 (R03425, EC 1.4.4.2). Catalysed by glycine cleavage system P protein (glycine dehydrogenase) subunit 1: U722_12460; glycine cleavage system P protein (glycine dehydrogenase) subunit 2: U722_12455.
(2) [Protein]-S8-aminomethyldihydrolipoyllysine + Tetrahydrofolate <=> Dihydrolipoylprotein + 5,10-Methylenetetrahydrofolate + Ammonia (R04125, EC 2.1.2.10). Catalysed by glycine cleavage system T protein (aminomethyltransferase): U722_12465.
(3) Dihydrolipoylprotein <=> Lipoylprotein. Dihydrolipoylprotein + NAD+ <=> Lipoylprotein + NADH + H+ (R03815, EC 1.8.1.4). Catalysed by dihydrolipoyl dehydrogenase: acoL, U722_07685, U722_12170.
(4) From the substrate of step 2: Glycine + Tetrahydrofolate => Ammonia + 5,10-Methylenetetrahydrofolate. Glycine + Tetrahydrofolate + NAD+ <=> 5,10-Methylenetetrahydrofolate + Ammonia + CO2 + NADH + H+ (R01221, EC 1.4.1.27). Catalysed by glycine cleavage system P protein (glycine dehydrogenase) subunit 1: U722_12460; glycine cleavage system P protein (glycine dehydrogenase) subunit 2: U722_12455; dihydrolipoyl dehydrogenase: acoL, U722_07685, U722_12170; glycine cleavage system T protein (aminomethyltransferase): U722_12465; glycine cleavage system H protein: U722_16075.

## Reaction sequence 3
(1) Octanoyl-[acp] => [Glycine cleavage system H]-N6-octanoyl-L-lysine. Octanoyl-[acp] + Glycine cleavage system H <=> [Glycine cleavage system H]-N6-octanoyl-L-lysine + Acyl-carrier protein (R12428, EC 2.3.1.181). Catalysed by lipoyl(octanoyl) transferase: U722_12445.
(2) [Glycine cleavage system H]-N6-octanoyl-L-lysine => Dihydrolipoylprotein. [Glycine cleavage system H]-N6-octanoyl-L-lysine + [Fe-S] cluster scaffold protein carrying a [4Fe-4S]2+ cluster + 2 S-Adenosyl-L-methionine + 2 Reduced [2Fe-2S] ferredoxin + 8 H+ <=> Dihydrolipoylprotein + [Fe-S] cluster scaffold protein + 2 Hydrogen sulfide + 4 Fe2+ + 2 L-Methionine + 2 5'-Deoxyadenosine + 2 Oxidized [2Fe-2S] ferredoxin (R12424, EC 2.8.1.8). Catalysed by lipoyl synthase: U722_15855.
(3) Dihydrolipoylprotein => Enzyme N6-(dihydrolipoyl)lysine. Dihydrolipoylprotein + Lipoyl-carrier protein E2 <=> Glycine cleavage system H + Enzyme N6-(dihydrolipoyl)lysine (R12432, EC 2.3.1.204). Catalysed by lipoyl-[GcvH]:protein N-lipoyltransferase: U722_18605.

## Further reactions
[Lipoyl-carrier protein E2]-N6-octanoyl-L-lysine => Enzyme N6-(dihydrolipoyl)lysine. [Lipoyl-carrier protein E2]-N6-octanoyl-L-lysine + [Fe-S] cluster scaffold protein carrying a [4Fe-4S]2+ cluster + 2 S-Adenosyl-L-methionine + 2 Reduced [2Fe-2S] ferredoxin + 8 H+ <=> Enzyme N6-(dihydrolipoyl)lysine + [Fe-S] cluster scaffold protein + 2 Hydrogen sulfide + 4 Fe2+ + 2 L-Methionine + 2 5'-Deoxyadenosine + 2 Oxidized [2Fe-2S] ferredoxin (R12423, EC 2.8.1.8). Catalysed by lipoyl synthase: U722_15855.
Links Enzyme N6-(dihydrolipoyl)lysine + 2-Methylpropanoyl-CoA and [Dihydrolipoyllysine-residue (2-methylpropanoyl)transferase] S-(2-methylpropanoyl)dihydrolipoyllysine. 2-Methylpropanoyl-CoA + Enzyme N6-(dihydrolipoyl)lysine <=> CoA + [Dihydrolipoyllysine-residue (2-methylpropanoyl)transferase] S-(2-methylpropanoyl)dihydrolipoyllysine (R02662, EC 2.3.1.168). Catalysed by 2-oxoisovalerate dehydrogenase E2 component (dihydrolipoyl transacylase): U722_12155.
Links Enzyme N6-(dihydrolipoyl)lysine + (S)-2-Methylbutanoyl-CoA and [Dihydrolipoyllysine-residue (2-methylpropanoyl)transferase] S-(2-methylbutanoyl)dihydrolipoyllysine. (S)-2-Methylbutanoyl-CoA + Enzyme N6-(dihydrolipoyl)lysine <=> CoA + [Dihydrolipoyllysine-residue (2-methylpropanoyl)transferase] S-(2-methylbutanoyl)dihydrolipoyllysine (R03174, EC 2.3.1.168). Catalysed by 2-oxoisovalerate dehydrogenase E2 component (dihydrolipoyl transacylase): U722_12155.
Links Enzyme N6-(dihydrolipoyl)lysine + 3-Methylbutanoyl-CoA and [Dihydrolipoyllysine-residue (2-methylpropanoyl)transferase] S-(3-methylbutanoyl)dihydrolipoyllysine. 3-Methylbutanoyl-CoA + Enzyme N6-(dihydrolipoyl)lysine <=> CoA + [Dihydrolipoyllysine-residue (2-methylpropanoyl)transferase] S-(3-methylbutanoyl)dihydrolipoyllysine (R04097, EC 2.3.1.168). Catalysed by 2-oxoisovalerate dehydrogenase E2 component (dihydrolipoyl transacylase): U722_12155.
2-Oxoglutarate + Thiamin diphosphate => 3-Carboxy-1-hydroxypropyl-ThPP. 2-Oxoglutarate + Thiamin diphosphate <=> 3-Carboxy-1-hydroxypropyl-ThPP + CO2 (R00621, EC 1.2.4.2). Catalysed by 2-oxoglutarate dehydrogenase E1 component: U722_10430.
3-Carboxy-1-hydroxypropyl-ThPP + Enzyme N6-(lipoyl)lysine <=> [Dihydrolipoyllysine-residue succinyltransferase] S-succinyldihydrolipoyllysine + Thiamin diphosphate (R03316, EC 1.2.4.2). Catalysed by 2-oxoglutarate dehydrogenase E1 component: U722_10430.
Links Thiamin diphosphate + 3-Methyl-2-oxobutanoic acid and 2-Methyl-1-hydroxypropyl-ThPP. 3-Methyl-2-oxobutanoic acid + Thiamin diphosphate <=> 2-Methyl-1-hydroxypropyl-ThPP + CO2 (R07599, EC 1.2.4.4). Catalysed by 2-oxoisovalerate dehydrogenase E1 component subunit alpha: U722_12165; 2-oxoisovalerate dehydrogenase E1 component subunit beta: U722_12160.
Links 2-Methyl-1-hydroxypropyl-ThPP + Enzyme N6-(lipoyl)lysine and Thiamin diphosphate + [Dihydrolipoyllysine-residue (2-methylpropanoyl)transferase] S-(2-methylpropanoyl)dihydrolipoyllysine. 2-Methyl-1-hydroxypropyl-ThPP + Enzyme N6-(lipoyl)lysine <=> [Dihydrolipoyllysine-residue (2-methylpropanoyl)transferase] S-(2-methylpropanoyl)dihydrolipoyllysine + Thiamin diphosphate (R07600, EC 1.2.4.4). Catalysed by 2-oxoisovalerate dehydrogenase E1 component subunit alpha: U722_12165; 2-oxoisovalerate dehydrogenase E1 component subunit beta: U722_12160.
Links Thiamin diphosphate + 4-Methyl-2-oxopentanoate and 3-Methyl-1-hydroxybutyl-ThPP. 4-Methyl-2-oxopentanoate + Thiamin diphosphate <=> 3-Methyl-1-hydroxybutyl-ThPP + CO2 (R07601, EC 1.2.4.4). Catalysed by 2-oxoisovalerate dehydrogenase E1 component subunit alpha: U722_12165; 2-oxoisovalerate dehydrogenase E1 component subunit beta: U722_12160.
Links 3-Methyl-1-hydroxybutyl-ThPP + Enzyme N6-(lipoyl)lysine and Thiamin diphosphate + [Dihydrolipoyllysine-residue (2-methylpropanoyl)transferase] S-(3-methylbutanoyl)dihydrolipoyllysine. 3-Methyl-1-hydroxybutyl-ThPP + Enzyme N6-(lipoyl)lysine <=> [Dihydrolipoyllysine-residue (2-methylpropanoyl)transferase] S-(3-methylbutanoyl)dihydrolipoyllysine + Thiamin diphosphate (R07602, EC 1.2.4.4). Catalysed by 2-oxoisovalerate dehydrogenase E1 component subunit alpha: U722_12165; 2-oxoisovalerate dehydrogenase E1 component subunit beta: U722_12160.
Links Thiamin diphosphate + (S)-3-Methyl-2-oxopentanoic acid and 2-Methyl-1-hydroxybutyl-ThPP. (S)-3-Methyl-2-oxopentanoic acid + Thiamin diphosphate <=> 2-Methyl-1-hydroxybutyl-ThPP + CO2 (R07603, EC 1.2.4.4). Catalysed by 2-oxoisovalerate dehydrogenase E1 component subunit alpha: U722_12165; 2-oxoisovalerate dehydrogenase E1 component subunit beta: U722_12160.
Links 2-Methyl-1-hydroxybutyl-ThPP + Enzyme N6-(lipoyl)lysine and Thiamin diphosphate + [Dihydrolipoyllysine-residue (2-methylpropanoyl)transferase] S-(2-methylbutanoyl)dihydrolipoyllysine. 2-Methyl-1-hydroxybutyl-ThPP + Enzyme N6-(lipoyl)lysine <=> [Dihydrolipoyllysine-residue (2-methylpropanoyl)transferase] S-(2-methylbutanoyl)dihydrolipoyllysine + Thiamin diphosphate (R07604, EC 1.2.4.4). Catalysed by 2-oxoisovalerate dehydrogenase E1 component subunit alpha: U722_12165; 2-oxoisovalerate dehydrogenase E1 component subunit beta: U722_12160.
[Dihydrolipoyllysine-residue succinyltransferase] S-glutaryldihydrolipoyllysine => Enzyme N6-(dihydrolipoyl)lysine + Glutaryl-CoA. Glutaryl-CoA + Enzyme N6-(dihydrolipoyl)lysine <=> CoA + [Dihydrolipoyllysine-residue succinyltransferase] S-glutaryldihydrolipoyllysine (R02571, EC 2.3.1.61). Catalysed by 2-oxoglutarate dehydrogenase E2 component (dihydrolipoamide succinyltransferase): U722_10425.
[Dihydrolipoyllysine-residue succinyltransferase] S-succinyldihydrolipoyllysine => Succinyl-CoA + Enzyme N6-(dihydrolipoyl)lysine. Succinyl-CoA + Enzyme N6-(dihydrolipoyl)lysine <=> CoA + [Dihydrolipoyllysine-residue succinyltransferase] S-succinyldihydrolipoyllysine (R02570, EC 2.3.1.61). Catalysed by 2-oxoglutarate dehydrogenase E2 component (dihydrolipoamide succinyltransferase): U722_10425.
(R)-Lipoate => Lipoyl-AMP. ATP + (R)-Lipoate <=> Diphosphate + Lipoyl-AMP (R07770, EC 6.3.1.20). Catalysed by lipoate---protein ligase: U722_05305.
Octanoic acid => [Lipoyl-carrier protein E2]-N6-octanoyl-L-lysine. ATP + Octanoic acid + Lipoyl-carrier protein E2 <=> [Lipoyl-carrier protein E2]-N6-octanoyl-L-lysine + AMP + Diphosphate (R12429, EC 6.3.1.20). Catalysed by lipoate---protein ligase: U722_05305.
(R)-Lipoate => Lipoylprotein. ATP + (R)-Lipoate + Glycine cleavage system H <=> Lipoylprotein + AMP + Diphosphate (R12433, EC 6.3.1.20). Catalysed by lipoate---protein ligase: U722_05305.
Dihydrolipoate => Dihydrolipoyl-AMP. ATP + Dihydrolipoate <=> Dihydrolipoyl-AMP + Diphosphate (R12434). Catalysed by lipoate---protein ligase: U722_05305.
(R)-Lipoate => Enzyme N6-(lipoyl)lysine. ATP + (R)-Lipoate + Lipoyl-carrier protein E2 <=> Enzyme N6-(lipoyl)lysine + AMP + Diphosphate (R12449, EC 6.3.1.20). Catalysed by lipoate---protein ligase: U722_05305.

The pathway described above: Lipoic acid metabolism - Bacillus amyloliquefaciens LFB112
KEGG pathway bamf00785
Class: Metabolism > Metabolism of cofactors and vitamins

## Modules complete in this genome
Glycine cleavage system (M00621)
Pyruvate oxidation, pyruvate => acetyl-CoA (M00307)
Lipoic acid biosynthesis, animals and bacteria, octanoyl-ACP => dihydrolipoyl-H => dihydrolipoyl-E2 (M00883)
